One subsystem of Path2Models BMID000000140242, a genome-scale metabolic model of Treponema primitia (strain ATCC BAA-887 / DSM 12427 / ZAS-2): 31 reactions and 47 genes.
The model assigns no subsystems; reactions are grouped by the KEGG pathway of their KEGG reaction, so a group may be only a fragment of its pathway. Arrows are two-way because the pipeline did not curate directions.

- D-fructofuranose 1,6-bisphosphate(4-) <=> D-glyceraldehyde 3-phosphate + glycerone phosphate in the intracellular. D-fructose-1,6-bisphosphate D-glyceraldehyde-3-phosphate-lyase (glycerone-phosphate-forming) (EC 4.1.2.13), encoded by TREPR_1085 or MetaCyc_GH5L_2915_MONOMER. KEGG R01068, R01070.
- H(+) + D-fructofuranose 1,6-bisphosphate(4-) + ADP <=> ATP + beta-D-fructofuranose 6-phosphate(2-) in the intracellular. ATP:D-fructose-6-phosphate 1-phosphotransferase (EC 2.7.1.11), encoded by TREPR_0608 or TREPR_3551 or MetaCyc_GH5L_577_MONOMER. KEGG R00756, R04779.
- H2O + D-fructofuranose 1,6-bisphosphate(4-) <=> beta-D-fructofuranose 6-phosphate(2-) + phosphate in the intracellular. D-Fructose-1,6-bisphosphate 1-phosphohydrolase (EC 3.1.3.11), encoded by TREPR_0608 or TREPR_3551 or MetaCyc_GH5L_1333_MONOMER. KEGG R00762, R04780.
- 2-oxoglutarate + O-phospho-L-serine <=> 3-phospho-hydroxypyruvate + L-glutamate in the intracellular. 3-Phosphoserine:2-oxoglutarate aminotransferase (EC 2.6.1.52), encoded by TREPR_3803 or MetaCyc_GH5L_345_MONOMER. KEGG R04173.
- H(+) + NADH(2-) + 3-phospho-hydroxypyruvate <=> 3-phospho-D-glycerate + NAD(+) in the intracellular. 3-Phospho-D-glycerate:NAD+ 2-oxidoreductase (EC 1.1.1.95), encoded by TREPR_1968 or TREPR_3802 or MetaCyc_GH5L_346_MONOMER or MetaCyc_GH5L_2084_MONOMER. KEGG R01513.
- 3-phospho-D-glycerate <=> 2-phospho-D-glycerate in the intracellular. 2-Phospho-D-glycerate 2,3-phosphomutase (EC 5.4.2.1, 5.4.2.4), encoded by TREPR_2434 or TREPR_2955 or MetaCyc_GH5L_1148_MONOMER or MetaCyc_GH5L_1647_MONOMER. KEGG R01518.
- H2O + phosphoenolpyruvate <=> 2-phospho-D-glycerate in the intracellular. 2-phospho-D-glycerate hydro-lyase (phosphoenolpyruvate-forming) (EC 4.2.1.11), encoded by TREPR_0776 or MetaCyc_GH5L_3209_MONOMER. KEGG R00658.
- H(+) + 2-phospho-D-glycerate + ADP <=> D-glycerate + ATP in the intracellular. ATP:(R)-glycerate 2-phosphotransferase (EC 2.7.1.165, 2.7.1.31), encoded by MetaCyc_GH5L_2234_MONOMER. KEGG R08572.
- H(+) + NADH(2-) + 3-hydroxypyruvate <=> D-glycerate + NAD(+) in the intracellular. D-Glycerate:NAD+ 2-oxidoreductase (EC 1.1.1.26, 1.1.1.29, 1.1.1.79, 1.1.1.81), encoded by TREPR_1805 or MetaCyc_GH5L_2234_MONOMER. KEGG R01388.
- formate + NAD(+) <=> NADH(2-) + CO(2) in the intracellular. Formate:NAD+ oxidoreductase (EC 1.2.1.2), encoded by TREPR_3099 or MetaCyc_GH5L_814_MONOMER or MetaCyc_GH5L_1005_MONOMER. KEGG R00519.
- CO(2) + reduced ferredoxin <=> oxidized ferredoxin + H2O + carbon monoxide(1+) in the intracellular. carbon-monoxide,water:ferredoxin oxidoreductase (EC 1.2.7.4), encoded by TREPR_2359 or TREPR_3069. KEGG R07157.
- H(+) + acetyl-CoA(4-) + 5,6,7,8-tetrahydromethanopterin(3-) <=> CoA + 5-methyl-5,6,7,8-tetrahydromethanopterin + carbon monoxide(1+) in the intracellular. carbon monoxide dehydrogenase/acetyl-CoA synthase (CODH/ACS) (EC 1.2.7.4, 1.2.99.2, 2.1.1.245, 2.3.1.-, 2.3.1.169), encoded by TREPR_3065 or TREPR_3066 or TREPR_2359 or TREPR_3069 or TREPR_3067. KEGG R09096.
- H(+) + CO(2) + reduced ferredoxin + acetyl-CoA(4-) <=> CoA + oxidized ferredoxin + pyruvate in the intracellular. pyruvate:ferredoxin 2-oxidoreductase (CoA-acetylating) (EC 1.2.7.-, 1.2.7.1), encoded by TREPR_3835 or TREPR_1990 or MetaCyc_GH5L_2063_MONOMER. KEGG R01196.
- H2O + pyruvate + ATP <=> 2 H(+) + AMP + phosphoenolpyruvate + phosphate in the intracellular. ATP:pyruvate,water phosphotransferase (EC 2.7.9.2), encoded by TREPR_0649. KEGG R00199.
- H(+) + oxaloacetate + phosphate <=> CO(2) + H2O + phosphoenolpyruvate in the intracellular. phosphate:oxaloacetate carboxy-lyase (adding phosphate;phosphoenolpyruvate-forming) (EC 4.1.1.31), encoded by TREPR_3050. KEGG R00345.
- 4 H(+) + methanofuranate(4-) + CO(2) + AH2 <=> N-formylmethanofuran(5-) + H2O + an oxidized electron acceptor in the intracellular. Formylmethanofuran:(acceptor) oxidoreductase (EC 1.2.99.5), encoded by TREPR_3274. KEGG R03015.
- N-formylmethanofuran(5-) + H2O <=> methanofuranate(4-) + formate in the intracellular. R08060 (EC 1.2.99.5), encoded by TREPR_3274. KEGG R08060.
- formate + NADP(+) <=> CO(2) + NADPH in the intracellular. formate:NADP+ oxidoreductase (EC 1.2.1.2, 1.2.1.43), encoded by TREPR_3099 or MetaCyc_GH5L_1005_MONOMER. KEGG R00134.
- H(+) + NADH(2-) + oxaloacetate <=> NAD(+) + (S)-malate in the intracellular. (S)-malate:NAD+ oxidoreductase (EC 1.1.1.299, 1.1.1.37, 1.1.1.38), encoded by MetaCyc_GH5L_788_MONOMER. KEGG R00342.
- CoA + ATP + (S)-malate <=> (S)-malyl-CoA + ADP + phosphate in the intracellular. (S)-Malate:CoA ligase (ADP-forming) (EC 6.2.1.9), no gene assigned. KEGG R01256.
- acetyl-CoA(4-) + glyoxylate <=> (S)-malyl-CoA in the intracellular. (3S)-3-carboxy-3-hydroxypropanoyl-CoA glyoxylate-lyase (acetyl-CoA-forming) (EC 4.1.3.24), encoded by MetaCyc_GH5L_2720_MONOMER. KEGG R00473.
- H2O + O-phospho-L-serine <=> L-serine + phosphate in the intracellular. O-phospho-L-serine phosphohydrolase (EC 3.1.3.2, 3.1.3.26, 3.1.3.3, 3.1.3.8), encoded by TREPR_3042 or MetaCyc_GH5L_1061_MONOMER. KEGG R00582.
- (6R)-5,10-methylenetetrahydrofolate + H2O + glycine <=> L-serine + (6S)-5,6,7,8-tetrahydrofolate in the intracellular. 5,10-Methylenetetrahydrofolate:glycine hydroxymethyltransferase (EC 2.1.2.1), encoded by TREPR_3840. KEGG R00945.
- L-serine + glyoxylate <=> glycine + 3-hydroxypyruvate in the intracellular. L-Serine:glyoxylate aminotransferase (EC 2.6.1.45), no gene assigned. KEGG R00588.
- CoA + acetyl phosphate(2-) <=> acetyl-CoA(4-) + phosphate in the intracellular. acetyl-CoA:phosphate acetyltransferase (EC 2.3.1.8), encoded by TREPR_1841 or MetaCyc_GH5L_2200_MONOMER. KEGG R00230.
- diphosphate(3-) + AMP + acetyl-CoA(4-) <=> CoA + acetate + ATP in the intracellular. Acetate:CoA ligase (AMP-forming) (EC 6.2.1.1), encoded by TREPR_0157 or TREPR_1800 or MetaCyc_GH5L_1038_MONOMER. KEGG R00235.
- acetyl phosphate(2-) + ADP <=> acetate + ATP in the intracellular. ATP:acetate phosphotransferase (EC 2.7.2.1, 2.7.2.15), encoded by TREPR_1176 or MetaCyc_GH5L_2827_MONOMER. KEGG R00315.
- formaldehyde + glutathione <=> S-(hydroxymethyl)glutathione(1-) in the intracellular. S-(hydroxymethyl)glutathione synthase (EC 4.4.1.22), no gene assigned. KEGG R06982.
- methyl-CoM(1-) + dimethylaminium <=> trimethylamine + coenzyme M in the intracellular. Trimethylamine methyltransferase (EC 2.1.1.247, 2.1.1.250), encoded by TREPR_0753. KEGG R09124.
- NH4(+) + methyl-CoM(1-) <=> methylammonium + coenzyme M in the intracellular. monomethylamine:5-hydroxybenzimidazolylcobamide Co-methyltransferase (EC 2.1.1.247, 2.1.1.248), encoded by TREPR_0753. KEGG R09998.
- coenzyme M + dimethylaminium <=> methylammonium + methyl-CoM(1-) in the intracellular. dimethylamine:5-hydroxybenzimidazolylcobamide Co-methyltransferase (EC 2.1.1.247, 2.1.1.249), encoded by TREPR_0753. KEGG R09999.

Subsystem: Methane metabolism